bin_133 (David-Lee86/min-com-choc): L-asparagine biosynthesis III (tRNA-dependent)
Organism: an organism or community that the file does not name
4 reactions.

- L-glutamine + H2O -> L-glutamate + ammonia + H+ in the cytosol. L-Glutamine amidohydrolase, no gene assigned.
- tRNAAsn + L-aspartate + ATP -> an L-aspartyl-[tRNAAsn] + diphosphate + AMP in the cytosol. Aspartate--tRNA ligase, no gene assigned.
- ATP + an L-aspartyl-[tRNAAsn] -> ADP + a 4-phosphooxy-L-aspartyl-[tRNAAsn] in the cytosol. RXN-20080, no gene assigned.
- a 4-phosphooxy-L-aspartyl-[tRNAAsn] + ammonia -> an L-asparaginyl-[tRNAAsn] + phosphate in the cytosol. RXN-20081, no gene assigned.